One subsystem of AGORA2 Escherichia coli KTE85, a genome-scale metabolic model of Escherichia coli KTE85, version 2.01: 1134 reactions (part 1 of 6).

- 1,5-Diaminopentane [extracellular space] ⇌ 1,5-Diaminopentane [periplasm]. 1,5-Diaminopentane diffusion extracellular to periplasm, no gene assigned.
- 1,5-Diaminopentane [cytosol] + H+ [periplasm] + L-lysine [periplasm] ⇌ 1,5-Diaminopentane [periplasm] + H+ [cytosol] + L-lysine [cytosol]. Lysine/Cadaverine antiporter, periplasmatic, no gene assigned.
- H+ [periplasm] + L-lysine [periplasm] ⇌ H+ [cytosol] + L-lysine [cytosol]. L-lysine reversible transport via proton symport, periplasmatic, no gene assigned.
- H+ [periplasm] + L-lysine [cytosol] → H+ [cytosol] + L-lysine [periplasm]. L-lysine transport out via proton antiport (cytoplasm to extracellular), periplasmatic, no gene assigned.
- L-lysine [extracellular space] ⇌ L-lysine [periplasm]. L-lysine diffusion extracellular to periplasm, no gene assigned.
- 1,5-Diaminopentane [cytosol] → 1,5-Diaminopentane [periplasm]. 1,5-Diaminopentane (cadaverine) export, periplasmatic, no gene assigned.
- 1-hydroxy S-ibuprofen-glucuronide [extracellular space] ⇌ 1-hydroxy S-ibuprofen-glucuronide [periplasm]. 1-hydroxy S-ibuprofen-glucuronide diffusion extracellular to periplasm, no gene assigned.
- 1-hydroxy S-ibuprofen-glucuronide [periplasm] + H+ [periplasm] → 1-hydroxy S-ibuprofen-glucuronide [cytosol] + H+ [cytosol]. Glucuronate transport in via proton symport (in),1-hydroxy S-ibuprofen-glucuronide, periplasmatic, no gene assigned.
- 1-hydroxy S-ibuprofen [cytosol] → 1-hydroxy S-ibuprofen [periplasm]. beta-glucuronidase reaction product export,1-hydroxy S-ibuprofen, periplasmatic, no gene assigned.
- 1-hydroxy S-ibuprofen [extracellular space] ⇌ 1-hydroxy S-ibuprofen [periplasm]. 1-hydroxy S-ibuprofen diffusion extracellular to periplasm, no gene assigned.
- 1-OH-midazolam-glucuronide [extracellular space] ⇌ 1-OH-midazolam-glucuronide [periplasm]. 1-OH-midazolam-glucuronide diffusion extracellular to periplasm, no gene assigned.
- 1-OH-midazolam-glucuronide [periplasm] + H+ [periplasm] → 1-OH-midazolam-glucuronide [cytosol] + H+ [cytosol]. Glucuronate transport in via proton symport 1-OH-midazolam-glucuronide, periplasmatic, no gene assigned.
- 1-OH-midazolam [cytosol] → 1-OH-midazolam [periplasm]. beta-glucuronidase reaction product export 1-OH-midazolam, periplasmatic, no gene assigned.
- 1-OH-midazolam [extracellular space] ⇌ 1-OH-midazolam [periplasm]. 1-OH-midazolam diffusion extracellular to periplasm, no gene assigned.
- 2-Dehydro-3-deoxy-D-gluconate [extracellular space] ⇌ 2-Dehydro-3-deoxy-D-gluconate [periplasm]. 2-Dehydro-3-deoxy-D-gluconate diffusion extracellular to periplasm, no gene assigned.
- 2-Dehydro-3-deoxy-D-gluconate [periplasm] + H+ [periplasm] ⇌ 2-Dehydro-3-deoxy-D-gluconate [cytosol] + H+ [cytosol]. 2-dehydro-3-deoxy-D-gluconate transport via proton symport, reversible, periplasmatic, no gene assigned.
- 2-Demethylmenaquinone 8 [extracellular space] ⇌ 2-Demethylmenaquinone 8 [periplasm]. 2-Demethylmenaquinone 8 diffusion extracellular to periplasm, no gene assigned.
- 2-Demethylmenaquinone 8 [periplasm] + ATP [cytosol] + H2O [cytosol] → 2-Demethylmenaquinone 8 [cytosol] + ADP [cytosol] + H+ [cytosol] + phosphate [cytosol]. 2-Demethylmenaquinone 8 uptake via ABC transporter, periplasmatic, no gene assigned.
- 2-hydroxy-atorvastatin-acyl-glucuronide [extracellular space] ⇌ 2-hydroxy-atorvastatin-acyl-glucuronide [periplasm]. 2-hydroxy-atorvastatin-acyl-glucuronide diffusion extracellular to periplasm, no gene assigned.
- 2-hydroxy-atorvastatin-acyl-glucuronide [periplasm] + H+ [periplasm] → 2-hydroxy-atorvastatin-acyl-glucuronide [cytosol] + H+ [cytosol]. Glucuronate transport in via proton symport 2-hydroxy-atorvastatin-acyl-glucuronide, periplasmatic, no gene assigned.
- 2-hydroxy-atorvastatin-acid / ortho-hydroxy-atorvastatin acid [cytosol] → 2-hydroxy-atorvastatin-acid / ortho-hydroxy-atorvastatin acid [periplasm]. beta-glucuronidase reaction product export 2-hydroxy-atorvastatin-acid / ortho-hydroxy-atorvastatin acid, periplasmatic, no gene assigned.
- 2-hydroxy-atorvastatin-acid / ortho-hydroxy-atorvastatin acid [extracellular space] ⇌ 2-hydroxy-atorvastatin-acid / ortho-hydroxy-atorvastatin acid [periplasm]. 2-hydroxy-atorvastatin-acid / ortho-hydroxy-atorvastatin acid diffusion extracellular to periplasm, no gene assigned.
- 2-hydroxy-atorvastatin-lactone-glucuronide [extracellular space] ⇌ 2-hydroxy-atorvastatin-lactone-glucuronide [periplasm]. 2-hydroxy-atorvastatin-lactone-glucuronide diffusion extracellular to periplasm, no gene assigned.
- 2-hydroxy-atorvastatin-lactone-glucuronide [periplasm] + H+ [periplasm] → 2-hydroxy-atorvastatin-lactone-glucuronide [cytosol] + H+ [cytosol]. Glucuronate transport in via proton symport 2-hydroxy-atorvastatin-lactone-glucuronide, periplasmatic, no gene assigned.
- 2-hydroxy-atorvastatin-lactone / ortho-hydroxy-atorvastatin lactone [cytosol] → 2-hydroxy-atorvastatin-lactone / ortho-hydroxy-atorvastatin lactone [periplasm]. beta-glucuronidase reaction product export 2-hydroxy-atorvastatin-lactone / ortho-hydroxy-atorvastatin lactone, periplasmatic, no gene assigned.
- 2-hydroxy-atorvastatin-lactone / ortho-hydroxy-atorvastatin lactone [extracellular space] ⇌ 2-hydroxy-atorvastatin-lactone / ortho-hydroxy-atorvastatin lactone [periplasm]. 2-hydroxy-atorvastatin-lactone / ortho-hydroxy-atorvastatin lactone diffusion extracellular to periplasm, no gene assigned.
- 2-hydroxy S-ibuprofen-glucuronide [extracellular space] ⇌ 2-hydroxy S-ibuprofen-glucuronide [periplasm]. 2-hydroxy S-ibuprofen-glucuronide diffusion extracellular to periplasm, no gene assigned.
- 2-hydroxy S-ibuprofen-glucuronide [periplasm] + H+ [periplasm] → 2-hydroxy S-ibuprofen-glucuronide [cytosol] + H+ [cytosol]. Glucuronate transport in via proton symport (in),2-hydroxy S-ibuprofen-glucuronide, periplasmatic, no gene assigned.
- 2-hydroxy-S-ibuprofen [cytosol] → 2-hydroxy-S-ibuprofen [periplasm]. beta-glucuronidase reaction product export,2-hydroxy-S-ibuprofen, periplasmatic, no gene assigned.
- 2-hydroxy-S-ibuprofen [extracellular space] ⇌ 2-hydroxy-S-ibuprofen [periplasm]. 2-hydroxy-S-ibuprofen diffusion extracellular to periplasm, no gene assigned.
- 2-Oxobutanoate [extracellular space] ⇌ 2-Oxobutanoate [periplasm]. 2-Oxobutanoate diffusion extracellular to periplasm, no gene assigned.
- 2-Oxobutanoate [periplasm] + H+ [periplasm] ⇌ 2-Oxobutanoate [cytosol] + H+ [cytosol]. 2-Oxobutanoate transport via proton symport, reversible, periplasmatic, no gene assigned.
- 2-Hydroxy Carbamazepine Glucuronide [extracellular space] ⇌ 2-Hydroxy Carbamazepine Glucuronide [periplasm]. 2-Hydroxy Carbamazepine Glucuronide diffusion extracellular to periplasm, no gene assigned.
- 2-Hydroxy Carbamazepine Glucuronide [periplasm] + H+ [periplasm] → 2-Hydroxy Carbamazepine Glucuronide [cytosol] + H+ [cytosol]. Glucuronate transport in via proton symport 2-Hydroxy Carbamazepine Glucuronide, periplasmatic, no gene assigned.
- 2-Hydroxycarbamazepine [cytosol] → 2-Hydroxycarbamazepine [periplasm]. beta-glucuronidase reaction product export 2-Hydroxycarbamazepine, periplasmatic, no gene assigned.
- 2-Hydroxycarbamazepine [extracellular space] ⇌ 2-Hydroxycarbamazepine [periplasm]. 2-Hydroxycarbamazepine diffusion extracellular to periplasm, no gene assigned.
- 2-Hydroxymetronidazole Glucuronide [extracellular space] ⇌ 2-Hydroxymetronidazole Glucuronide [periplasm]. 2-Hydroxymetronidazole Glucuronide diffusion extracellular to periplasm, no gene assigned.
- 2-Hydroxymetronidazole Glucuronide [periplasm] + H+ [periplasm] → 2-Hydroxymetronidazole Glucuronide [cytosol] + H+ [cytosol]. Glucuronate transport in via proton symport 2-Hydroxymetronidazole Glucuronide, periplasmatic, no gene assigned.
- 2-Hydroxymetronidazole [cytosol] → 2-Hydroxymetronidazole [periplasm]. beta-glucuronidase reaction product export 2-Hydroxymetronidazole, periplasmatic, no gene assigned.
- 2-Hydroxymetronidazole [extracellular space] ⇌ 2-Hydroxymetronidazole [periplasm]. 2-Hydroxymetronidazole diffusion extracellular to periplasm, no gene assigned.
- 3-hydroxy S-ibuprofen-glucuronide [extracellular space] ⇌ 3-hydroxy S-ibuprofen-glucuronide [periplasm]. 3-hydroxy S-ibuprofen-glucuronide diffusion extracellular to periplasm, no gene assigned.
- 3-hydroxy S-ibuprofen-glucuronide [periplasm] + H+ [periplasm] → 3-hydroxy S-ibuprofen-glucuronide [cytosol] + H+ [cytosol]. Glucuronate transport in via proton symport (in),3-hydroxy S-ibuprofen-glucuronide, periplasmatic, no gene assigned.
- 3-hydroxy S-ibuprofen [cytosol] → 3-hydroxy S-ibuprofen [periplasm]. beta-glucuronidase reaction product export,3-hydroxy S-ibuprofen, periplasmatic, no gene assigned.
- 3-hydroxy S-ibuprofen [extracellular space] ⇌ 3-hydroxy S-ibuprofen [periplasm]. 3-hydroxy S-ibuprofen diffusion extracellular to periplasm, no gene assigned.
- 3-methoxy-acetaminophen [cytosol] → 3-methoxy-acetaminophen [periplasm]. beta-glucuronidase reaction product export 3-methoxy-acetaminophen, periplasmatic, no gene assigned.
- 3-methoxy-acetaminophen [extracellular space] ⇌ 3-methoxy-acetaminophen [periplasm]. 3-methoxy-acetaminophen diffusion extracellular to periplasm, no gene assigned.
- 3-Hydroxy Carbamazepine Glucuronide [extracellular space] ⇌ 3-Hydroxy Carbamazepine Glucuronide [periplasm]. 3-Hydroxy Carbamazepine Glucuronide diffusion extracellular to periplasm, no gene assigned.
- 3-Hydroxy Carbamazepine Glucuronide [periplasm] + H+ [periplasm] → 3-Hydroxy Carbamazepine Glucuronide [cytosol] + H+ [cytosol]. Glucuronate transport in via proton symport 3-Hydroxy Carbamazepine Glucuronide, periplasmatic, no gene assigned.
- 3-Hydroxycarbamazepine [cytosol] → 3-Hydroxycarbamazepine [periplasm]. beta-glucuronidase reaction product export 3-Hydroxycarbamazepine, periplasmatic, no gene assigned.
- 3-Hydroxycarbamazepine [extracellular space] ⇌ 3-Hydroxycarbamazepine [periplasm]. 3-Hydroxycarbamazepine diffusion extracellular to periplasm, no gene assigned.
- 3-Hydroxydesloratadine Glucuronide [extracellular space] ⇌ 3-Hydroxydesloratadine Glucuronide [periplasm]. 3-Hydroxydesloratadine Glucuronide diffusion extracellular to periplasm, no gene assigned.
- 3-Hydroxydesloratadine Glucuronide [periplasm] + H+ [periplasm] → 3-Hydroxydesloratadine Glucuronide [cytosol] + H+ [cytosol]. Glucuronate transport in via proton symport 3-Hydroxydesloratadine Glucuronide, periplasmatic, no gene assigned.
- 3-Hydroxydesloratadine [cytosol] → 3-Hydroxydesloratadine [periplasm]. beta-glucuronidase reaction product export 3-Hydroxydesloratadine, periplasmatic, no gene assigned.
- 3-Hydroxydesloratadine [extracellular space] ⇌ 3-Hydroxydesloratadine [periplasm]. 3-Hydroxydesloratadine diffusion extracellular to periplasm, no gene assigned.
- 3-Hydroxy N-Desethylamiodarone Glucuronide (3-Hydroxy_MDEA_Glc) (M15) [extracellular space] ⇌ 3-Hydroxy N-Desethylamiodarone Glucuronide (3-Hydroxy_MDEA_Glc) (M15) [periplasm]. 3-Hydroxy N-Desethylamiodarone Glucuronide (3-Hydroxy_MDEA_Glc) (M15) diffusion extracellular to periplasm, no gene assigned.
- 3-Hydroxy N-Desethylamiodarone Glucuronide (3-Hydroxy_MDEA_Glc) (M15) [periplasm] + H+ [periplasm] → 3-Hydroxy N-Desethylamiodarone Glucuronide (3-Hydroxy_MDEA_Glc) (M15) [cytosol] + H+ [cytosol]. Glucuronate transport in via proton symport 3-Hydroxy N-Desethylamiodarone Glucuronide (3-Hydroxy_MDEA_Glc) (M15), periplasmatic, no gene assigned.
- 3-Hydroxy N-Desethylamiodarone (3-Hydroxy_MDEA) (M8) [cytosol] → 3-Hydroxy N-Desethylamiodarone (3-Hydroxy_MDEA) (M8) [periplasm]. beta-glucuronidase reaction product export 3-Hydroxy N-Desethylamiodarone (3-Hydroxy_MDEA) (M8), periplasmatic, no gene assigned.
- 3-Hydroxy N-Desethylamiodarone (3-Hydroxy_MDEA) (M8) [extracellular space] ⇌ 3-Hydroxy N-Desethylamiodarone (3-Hydroxy_MDEA) (M8) [periplasm]. 3-Hydroxy N-Desethylamiodarone (3-Hydroxy_MDEA) (M8) diffusion extracellular to periplasm, no gene assigned.
- 3-Hydroxymorphinan O-Glucuronide [extracellular space] ⇌ 3-Hydroxymorphinan O-Glucuronide [periplasm]. 3-Hydroxymorphinan O-Glucuronide diffusion extracellular to periplasm, no gene assigned.
- 3-Hydroxymorphinan O-Glucuronide [periplasm] + H+ [periplasm] → 3-Hydroxymorphinan O-Glucuronide [cytosol] + H+ [cytosol]. Glucuronate transport in via proton symport 3-Hydroxymorphinan O-Glucuronide, periplasmatic, no gene assigned.
- 3-Hydroxymorphinan [cytosol] → 3-Hydroxymorphinan [periplasm]. beta-glucuronidase reaction product export 3-Hydroxymorphinan, periplasmatic, no gene assigned.
- 3-Hydroxymorphinan [extracellular space] ⇌ 3-Hydroxymorphinan [periplasm]. 3-Hydroxymorphinan diffusion extracellular to periplasm, no gene assigned.
- 4-Aminobutanoate [extracellular space] ⇌ 4-Aminobutanoate [periplasm]. 4-Aminobutanoate diffusion extracellular to periplasm, no gene assigned.
- 4-Aminobutanoate [periplasm] + H+ [periplasm] → 4-Aminobutanoate [cytosol] + H+ [cytosol]. 4-aminobutyrate reversible transport in via proton symport, irreversible, periplasmatic, no gene assigned.
- 4-Aminobutanoate [cytosol] + L-glutamate [periplasm] ⇌ 4-Aminobutanoate [periplasm] + L-glutamate [cytosol]. 4-aminobutyrate/glutamate antiport, periplasmatic, no gene assigned.
- 4-Aminobenzoate [extracellular space] ⇌ 4-Aminobenzoate [periplasm]. 4-Aminobenzoate diffusion extracellular to periplasm, no gene assigned.
- 4-Aminobenzoate [periplasm] + H+ [periplasm] → 4-Aminobenzoate [cytosol] + H+ [cytosol]. 4-aminobenzoic acid transport via proton symport, periplasmatic, no gene assigned.
- 4-Dehydroxytempol 1-O-Glucuronide [extracellular space] ⇌ 4-Dehydroxytempol 1-O-Glucuronide [periplasm]. 4-Dehydroxytempol 1-O-Glucuronide diffusion extracellular to periplasm, no gene assigned.
- 4-Dehydroxytempol 1-O-Glucuronide [periplasm] + H+ [periplasm] → 4-Dehydroxytempol 1-O-Glucuronide [cytosol] + H+ [cytosol]. Glucuronate transport in via proton symport 4-Dehydroxytempol 1-O-Glucuronide, periplasmatic, no gene assigned.
- 4-Dehydroxytempol [cytosol] → 4-Dehydroxytempol [periplasm]. beta-glucuronidase reaction product export 4-Dehydroxytempol, periplasmatic, no gene assigned.
- 4-Dehydroxytempol [extracellular space] ⇌ 4-Dehydroxytempol [periplasm]. 4-Dehydroxytempol diffusion extracellular to periplasm, no gene assigned.
- 4-OH-midazolam-glucuronide [extracellular space] ⇌ 4-OH-midazolam-glucuronide [periplasm]. 4-OH-midazolam-glucuronide diffusion extracellular to periplasm, no gene assigned.
- 4-OH-midazolam-glucuronide [periplasm] + H+ [periplasm] → 4-OH-midazolam-glucuronide [cytosol] + H+ [cytosol]. Glucuronate transport in via proton symport 4-OH-midazolam-glucuronide, periplasmatic, no gene assigned.
- 4-OH-midazolam [cytosol] → 4-OH-midazolam [periplasm]. beta-glucuronidase reaction product export 4-OH-midazolam, periplasmatic, no gene assigned.
- 4-OH-midazolam [extracellular space] ⇌ 4-OH-midazolam [periplasm]. 4-OH-midazolam diffusion extracellular to periplasm, no gene assigned.
- 4-Hydroxydiclofenac Glucuronide [extracellular space] ⇌ 4-Hydroxydiclofenac Glucuronide [periplasm]. 4-Hydroxydiclofenac Glucuronide diffusion extracellular to periplasm, no gene assigned.
- 4-Hydroxydiclofenac Glucuronide [periplasm] + H+ [periplasm] → 4-Hydroxydiclofenac Glucuronide [cytosol] + H+ [cytosol]. Glucuronate transport in via proton symport 4-Hydroxydiclofenac Glucuronide, periplasmatic, no gene assigned.
- 4-Hydroxydiclofenac [cytosol] → 4-Hydroxydiclofenac [periplasm]. beta-glucuronidase reaction product export 4-Hydroxydiclofenac, periplasmatic, no gene assigned.
- 4-Hydroxydiclofenac [extracellular space] ⇌ 4-Hydroxydiclofenac [periplasm]. 4-Hydroxydiclofenac diffusion extracellular to periplasm, no gene assigned.
- 4-Hydroxybenzyl Ketoprofen Glucuronide [extracellular space] ⇌ 4-Hydroxybenzyl Ketoprofen Glucuronide [periplasm]. 4-Hydroxybenzyl Ketoprofen Glucuronide diffusion extracellular to periplasm, no gene assigned.
- 4-Hydroxybenzyl Ketoprofen Glucuronide [periplasm] + H+ [periplasm] → 4-Hydroxybenzyl Ketoprofen Glucuronide [cytosol] + H+ [cytosol]. Glucuronate transport in via proton symport 4-Hydroxybenzyl Ketoprofen Glucuronide, periplasmatic, no gene assigned.
- 4-Hydroxybenzyl Ketoprofen [cytosol] → 4-Hydroxybenzyl Ketoprofen [periplasm]. beta-glucuronidase reaction product export 4-Hydroxybenzyl Ketoprofen, periplasmatic, no gene assigned.
- 4-Hydroxybenzyl Ketoprofen [extracellular space] ⇌ 4-Hydroxybenzyl Ketoprofen [periplasm]. 4-Hydroxybenzyl Ketoprofen diffusion extracellular to periplasm, no gene assigned.
- 4-Hydroxy Levamisole Glucuronide [extracellular space] ⇌ 4-Hydroxy Levamisole Glucuronide [periplasm]. 4-Hydroxy Levamisole Glucuronide diffusion extracellular to periplasm, no gene assigned.
- 4-Hydroxy Levamisole Glucuronide [periplasm] + H+ [periplasm] → 4-Hydroxy Levamisole Glucuronide [cytosol] + H+ [cytosol]. Glucuronate transport in via proton symport 4-Hydroxy Levamisole Glucuronide, periplasmatic, no gene assigned.
- 4-Hydroxy Levamisole (M1) [cytosol] → 4-Hydroxy Levamisole (M1) [periplasm]. beta-glucuronidase reaction product export 4-Hydroxy Levamisole (M1), periplasmatic, no gene assigned.
- 4-Hydroxy Levamisole (M1) [extracellular space] ⇌ 4-Hydroxy Levamisole (M1) [periplasm]. 4-Hydroxy Levamisole (M1) diffusion extracellular to periplasm, no gene assigned.
- 4-Hydroxymethamphetamine Glucuronide [extracellular space] ⇌ 4-Hydroxymethamphetamine Glucuronide [periplasm]. 4-Hydroxymethamphetamine Glucuronide diffusion extracellular to periplasm, no gene assigned.
- 4-Hydroxymethamphetamine Glucuronide [periplasm] + H+ [periplasm] → 4-Hydroxymethamphetamine Glucuronide [cytosol] + H+ [cytosol]. Glucuronate transport in via proton symport 4-Hydroxymethamphetamine Glucuronide, periplasmatic, no gene assigned.
- 4-Hydroxymethamphetamine [cytosol] → 4-Hydroxymethamphetamine [periplasm]. beta-glucuronidase reaction product export 4-Hydroxymethamphetamine, periplasmatic, no gene assigned.
- 4-Hydroxymethamphetamine [extracellular space] ⇌ 4-Hydroxymethamphetamine [periplasm]. 4-Hydroxymethamphetamine diffusion extracellular to periplasm, no gene assigned.
- 4-Hydroxypropranolol Glucuronide [extracellular space] ⇌ 4-Hydroxypropranolol Glucuronide [periplasm]. 4-Hydroxypropranolol Glucuronide diffusion extracellular to periplasm, no gene assigned.
- 4-Hydroxypropranolol Glucuronide [periplasm] + H+ [periplasm] → 4-Hydroxypropranolol Glucuronide [cytosol] + H+ [cytosol]. Glucuronate transport in via proton symport 4-Hydroxypropranolol Glucuronide, periplasmatic, no gene assigned.
- 4-Hydroxypropanolol [cytosol] → 4-Hydroxypropanolol [periplasm]. beta-glucuronidase reaction product export 4-Hydroxypropanolol, periplasmatic, no gene assigned.
- 4-Hydroxypropanolol [extracellular space] ⇌ 4-Hydroxypropanolol [periplasm]. 4-Hydroxypropanolol diffusion extracellular to periplasm, no gene assigned.
- 4-Hydroxy Triazolam Glucuronide [extracellular space] ⇌ 4-Hydroxy Triazolam Glucuronide [periplasm]. 4-Hydroxy Triazolam Glucuronide diffusion extracellular to periplasm, no gene assigned.
- 4-Hydroxy Triazolam Glucuronide [periplasm] + H+ [periplasm] → 4-Hydroxy Triazolam Glucuronide [cytosol] + H+ [cytosol]. Glucuronate transport in via proton symport 4-Hydroxy Triazolam Glucuronide, periplasmatic, no gene assigned.
- 4-Hydroxytriazolam [cytosol] → 4-Hydroxytriazolam [periplasm]. beta-glucuronidase reaction product export 4-Hydroxytriazolam, periplasmatic, no gene assigned.
- 4-Hydroxytriazolam [extracellular space] ⇌ 4-Hydroxytriazolam [periplasm]. 4-Hydroxytriazolam diffusion extracellular to periplasm, no gene assigned.
- 4-Hydroxyvoriconazole Glucuronide [extracellular space] ⇌ 4-Hydroxyvoriconazole Glucuronide [periplasm]. 4-Hydroxyvoriconazole Glucuronide diffusion extracellular to periplasm, no gene assigned.
- 4-Hydroxyvoriconazole Glucuronide [periplasm] + H+ [periplasm] → 4-Hydroxyvoriconazole Glucuronide [cytosol] + H+ [cytosol]. Glucuronate transport in via proton symport 4-Hydroxyvoriconazole Glucuronide, periplasmatic, no gene assigned.
- 4-Hydroxyvoriconazole [cytosol] → 4-Hydroxyvoriconazole [periplasm]. beta-glucuronidase reaction product export 4-Hydroxyvoriconazole, periplasmatic, no gene assigned.
- 4-Hydroxyvoriconazole [extracellular space] ⇌ 4-Hydroxyvoriconazole [periplasm]. 4-Hydroxyvoriconazole diffusion extracellular to periplasm, no gene assigned.
- 5-Aminosalicylic Acid (Mesalamine) [extracellular space] ⇌ 5-Aminosalicylic Acid (Mesalamine) [periplasm]. 5-aminosalicylic acid (Mesalamine) diffusion extracellular to periplasm, no gene assigned.
- 5-Aminosalicylic Acid (Mesalamine) [periplasm] ⇌ 5-Aminosalicylic Acid (Mesalamine) [cytosol]. 5-aminosalicylic acid permease, periplasmatic, no gene assigned.
- 5-Fluorouracil [extracellular space] ⇌ 5-Fluorouracil [periplasm]. 5-Fluorouracil diffusion extracellular to periplasm, no gene assigned.
- 5-Fluorouracil [periplasm] ⇌ 5-Fluorouracil [cytosol]. 5-Fluorouracil transport via Faciliated Diffusion, periplasmatic, no gene assigned.
- 5-Methyltetrahydrofolate [extracellular space] ⇌ 5-Methyltetrahydrofolate [periplasm]. 5-Methyltetrahydrofolate diffusion extracellular to periplasm, no gene assigned.
- 5-hydroxy-fluvastatin-glucuronide [extracellular space] ⇌ 5-hydroxy-fluvastatin-glucuronide [periplasm]. 5-hydroxy-fluvastatin-glucuronide diffusion extracellular to periplasm, no gene assigned.
- 5-hydroxy-fluvastatin-glucuronide [periplasm] + H+ [periplasm] → 5-hydroxy-fluvastatin-glucuronide [cytosol] + H+ [cytosol]. Glucuronate transport in via proton symport 5-hydroxy-fluvastatin-glucuronide, periplasmatic, no gene assigned.
- 5-hydroxy-fluvastatin [cytosol] → 5-hydroxy-fluvastatin [periplasm]. beta-glucuronidase reaction product export 5-hydroxy-fluvastatin, periplasmatic, no gene assigned.
- 5-hydroxy-fluvastatin [extracellular space] ⇌ 5-hydroxy-fluvastatin [periplasm]. 5-hydroxy-fluvastatin diffusion extracellular to periplasm, no gene assigned.
- 5-Hydroxy-Sulfapyridine-O-Glucuronide [extracellular space] ⇌ 5-Hydroxy-Sulfapyridine-O-Glucuronide [periplasm]. 5-Hydroxy-Sulfapyridine-O-Glucuronide diffusion extracellular to periplasm, no gene assigned.
- 5-Hydroxy-Sulfapyridine-O-Glucuronide [periplasm] + H+ [periplasm] → 5-Hydroxy-Sulfapyridine-O-Glucuronide [cytosol] + H+ [cytosol]. Glucuronate transport in via proton symport 5-Hydroxy-Sulfapyridine-O-Glucuronide, periplasmatic, no gene assigned.
- 5-Hydroxy-Sulfapyridine [cytosol] → 5-Hydroxy-Sulfapyridine [periplasm]. beta-glucuronidase reaction product export 5-Hydroxy-Sulfapyridine, periplasmatic, no gene assigned.
- 5-Hydroxy-Sulfapyridine [extracellular space] ⇌ 5-Hydroxy-Sulfapyridine [periplasm]. 5-Hydroxy-Sulfapyridine diffusion extracellular to periplasm, no gene assigned.
- 6-beta-OH-gliclazide-glucuronide [extracellular space] ⇌ 6-beta-OH-gliclazide-glucuronide [periplasm]. 6-beta-OH-gliclazide-glucuronide diffusion extracellular to periplasm, no gene assigned.
- 6-beta-OH-gliclazide-glucuronide [periplasm] + H+ [periplasm] → 6-beta-OH-gliclazide-glucuronide [cytosol] + H+ [cytosol]. Glucuronate transport in via proton symport 6-beta-OH-gliclazide-glucuronide, periplasmatic, no gene assigned.
- 6-beta-OH-gliclazide [cytosol] → 6-beta-OH-gliclazide [periplasm]. beta-glucuronidase reaction product export 6-beta-OH-gliclazide, periplasmatic, no gene assigned.
- 6-beta-OH-gliclazide [extracellular space] ⇌ 6-beta-OH-gliclazide [periplasm]. 6-beta-OH-gliclazide diffusion extracellular to periplasm, no gene assigned.
- 6-hydroxy-fluvastatin-glucuronide [extracellular space] ⇌ 6-hydroxy-fluvastatin-glucuronide [periplasm]. 6-hydroxy-fluvastatin-glucuronide diffusion extracellular to periplasm, no gene assigned.
- 6-hydroxy-fluvastatin-glucuronide [periplasm] + H+ [periplasm] → 6-hydroxy-fluvastatin-glucuronide [cytosol] + H+ [cytosol]. Glucuronate transport in via proton symport 6-hydroxy-fluvastatin-glucuronide, periplasmatic, no gene assigned.
- 6-hydroxy-fluvastatin [cytosol] → 6-hydroxy-fluvastatin [periplasm]. beta-glucuronidase reaction product export 6-hydroxy-fluvastatin, periplasmatic, no gene assigned.
- 6-hydroxy-fluvastatin [extracellular space] ⇌ 6-hydroxy-fluvastatin [periplasm]. 6-hydroxy-fluvastatin diffusion extracellular to periplasm, no gene assigned.
- 7-beta-OH-gliclazide-glucuronide [extracellular space] ⇌ 7-beta-OH-gliclazide-glucuronide [periplasm]. 7-beta-OH-gliclazide-glucuronide diffusion extracellular to periplasm, no gene assigned.
- 7-beta-OH-gliclazide-glucuronide [periplasm] + H+ [periplasm] → 7-beta-OH-gliclazide-glucuronide [cytosol] + H+ [cytosol]. Glucuronate transport in via proton symport (in),7-beta-OH-gliclazide-glucuronide, periplasmatic, no gene assigned.
- 7-beta-OH-gliclazide [cytosol] → 7-beta-OH-gliclazide [periplasm]. beta-glucuronidase reaction product export,7-beta-OH-gliclazide, periplasmatic, no gene assigned.
- 7-beta-OH-gliclazide [extracellular space] ⇌ 7-beta-OH-gliclazide [periplasm]. 7-beta-OH-gliclazide diffusion extracellular to periplasm, no gene assigned.
- 7-Dehydrochenodeoxycholate [extracellular space] ⇌ 7-Dehydrochenodeoxycholate [periplasm]. 7-Dehydrochenodeoxycholate diffusion extracellular to periplasm, no gene assigned.
- 3alpha,12alpha-Dihydroxy-7-oxo-5beta-cholanate [extracellular space] ⇌ 3alpha,12alpha-Dihydroxy-7-oxo-5beta-cholanate [periplasm]. 3alpha,12alpha-Dihydroxy-7-oxo-5beta-cholanate diffusion extracellular to periplasm, no gene assigned.
- 3alpha,12alpha-Dihydroxy-7-oxo-5beta-cholanate [periplasm] + H+ [periplasm] ⇌ 3alpha,12alpha-Dihydroxy-7-oxo-5beta-cholanate [cytosol] + H+ [cytosol]. Bile acid transport, 7-Dehydrocholate, periplasmatic, no gene assigned.
- 7-hydroxy-Efavirenz Glucuronide [extracellular space] ⇌ 7-hydroxy-Efavirenz Glucuronide [periplasm]. 7-hydroxy-Efavirenz Glucuronide diffusion extracellular to periplasm, no gene assigned.
- 7-hydroxy-Efavirenz Glucuronide [periplasm] + H+ [periplasm] → 7-hydroxy-Efavirenz Glucuronide [cytosol] + H+ [cytosol]. Glucuronate transport in via proton symport 7-hydroxy-Efavirenz Glucuronide, periplasmatic, no gene assigned.
- 7-hydroxy-Efavirenz [cytosol] → 7-hydroxy-Efavirenz [periplasm]. beta-glucuronidase reaction product export 7-hydroxy-Efavirenz, periplasmatic, no gene assigned.
- 7-hydroxy-Efavirenz [extracellular space] ⇌ 7-hydroxy-Efavirenz [periplasm]. 7-hydroxy-Efavirenz diffusion extracellular to periplasm, no gene assigned.
- 8,14-Dihydroxyefavirenz Glucuronide [extracellular space] ⇌ 8,14-Dihydroxyefavirenz Glucuronide [periplasm]. 8,14-Dihydroxyefavirenz Glucuronide diffusion extracellular to periplasm, no gene assigned.
- 8,14-Dihydroxyefavirenz Glucuronide [periplasm] + H+ [periplasm] → 8,14-Dihydroxyefavirenz Glucuronide [cytosol] + H+ [cytosol]. Glucuronate transport in via proton symport 8 14-Dihydroxyefavirenz Glucuronide, periplasmatic, no gene assigned.
- 8,14-Dihydroxyefavirenz [cytosol] → 8,14-Dihydroxyefavirenz [periplasm]. beta-glucuronidase reaction product export 8 14-Dihydroxyefavirenz, periplasmatic, no gene assigned.
- 8,14-Dihydroxyefavirenz [extracellular space] ⇌ 8,14-Dihydroxyefavirenz [periplasm]. 8,14-Dihydroxyefavirenz diffusion extracellular to periplasm, no gene assigned.
- 8-hydroxy-Efavirenz Glucuronide [extracellular space] ⇌ 8-hydroxy-Efavirenz Glucuronide [periplasm]. 8-hydroxy-Efavirenz Glucuronide diffusion extracellular to periplasm, no gene assigned.
- 8-hydroxy-Efavirenz Glucuronide [periplasm] + H+ [periplasm] → 8-hydroxy-Efavirenz Glucuronide [cytosol] + H+ [cytosol]. Glucuronate transport in via proton symport 8-hydroxy-Efavirenz Glucuronide, periplasmatic, no gene assigned.
- 8-hydroxy-Efavirenz [cytosol] → 8-hydroxy-Efavirenz [periplasm]. beta-glucuronidase reaction product export 8-hydroxy-Efavirenz, periplasmatic, no gene assigned.
- 8-hydroxy-Efavirenz [extracellular space] ⇌ 8-hydroxy-Efavirenz [periplasm]. 8-hydroxy-Efavirenz diffusion extracellular to periplasm, no gene assigned.
- N-Acetyl-5-Aminosalicylic Acid [cytosol] ⇌ N-Acetyl-5-Aminosalicylic Acid [periplasm]. N-Acetyl-5-Aminosalicylic Acid permease, periplasmatic, no gene assigned.
- N-Acetyl-5-Aminosalicylic Acid [extracellular space] ⇌ N-Acetyl-5-Aminosalicylic Acid [periplasm]. N-Acetyl-5-Aminosalicylic Acid diffusion extracellular to periplasm, no gene assigned.
- Acetoacetate [extracellular space] ⇌ Acetoacetate [periplasm]. acetoacetate diffusion extracellular to periplasm, no gene assigned.
- Acetoacetate [periplasm] + H+ [periplasm] ⇌ Acetoacetate [cytosol] + H+ [cytosol]. Acetoacetate Transport via Proton Symport, periplasmatic, no gene assigned.
- Acetaldehyde [extracellular space] ⇌ Acetaldehyde [periplasm]. acetaldehyde diffusion extracellular to periplasm, no gene assigned.
- Acetaldehyde [periplasm] ⇌ Acetaldehyde [cytosol]. Acetaldehyde Reversible Transport, periplasmatic, no gene assigned.
- N-acetyl-D-glucosamine [extracellular space] ⇌ N-acetyl-D-glucosamine [periplasm]. N-acetyl-D-glucosamine diffusion extracellular to periplasm, no gene assigned.
- N-acetyl-D-glucosamine [periplasm] + Phosphoenolpyruvate [cytosol] → N-acetyl-D-glucosamine 6-phosphate(2-) [cytosol] + Pyruvate [cytosol]. N-Acetyl-D-glucosamine transport via PEP:Pyr PTS, periplasmatic, no gene assigned.
- N-Acetylisoniazid [cytosol] ⇌ N-Acetylisoniazid [periplasm]. N-Acetylisoniazid permease, periplasmatic, no gene assigned.
- N-Acetylisoniazid [extracellular space] ⇌ N-Acetylisoniazid [periplasm]. N-Acetylisoniazid diffusion extracellular to periplasm, no gene assigned.
- Acetaminophen glucuronide [extracellular space] ⇌ Acetaminophen glucuronide [periplasm]. Acetaminophen glucuronide diffusion extracellular to periplasm, no gene assigned.
- Acetaminophen glucuronide [periplasm] + H+ [periplasm] → Acetaminophen glucuronide [cytosol] + H+ [cytosol]. Glucuronate transport in via proton symport Acetaminophen glucuronide, periplasmatic, no gene assigned.
- Acetaminophen Glucuronide [extracellular space] ⇌ Acetaminophen Glucuronide [periplasm]. Acetaminophen Glucuronide diffusion extracellular to periplasm, no gene assigned.
- Acetaminophen Glucuronide [periplasm] + H+ [periplasm] → Acetaminophen Glucuronide [cytosol] + H+ [cytosol]. Glucuronate transport in via proton symport Acetaminophen Glucuronide, periplasmatic, no gene assigned.
- acetaminophen/ paracetamol [cytosol] → acetaminophen/ paracetamol [periplasm]. beta-glucuronidase reaction product export Acetaminophen, periplasmatic, no gene assigned.
- acetaminophen/ paracetamol [extracellular space] ⇌ acetaminophen/ paracetamol [periplasm]. acetaminophen/ paracetamol diffusion extracellular to periplasm, no gene assigned.
- Acetyl 4-Aminobenzoylglycine Glucuronide [extracellular space] ⇌ Acetyl 4-Aminobenzoylglycine Glucuronide [periplasm]. Acetyl 4-Aminobenzoylglycine Glucuronide diffusion extracellular to periplasm, no gene assigned.
- Acetyl 4-Aminobenzoylglycine Glucuronide [periplasm] + H+ [periplasm] → Acetyl 4-Aminobenzoylglycine Glucuronide [cytosol] + H+ [cytosol]. Glucuronate transport in via proton symport Acetyl 4-Aminobenzoylglycine Glucuronide, periplasmatic, no gene assigned.
- Acetyl 4-Aminobenzoylglycine [cytosol] → Acetyl 4-Aminobenzoylglycine [periplasm]. beta-glucuronidase reaction product export Acetyl 4-Aminobenzoylglycine, periplasmatic, no gene assigned.
- Acetyl 4-Aminobenzoylglycine [extracellular space] ⇌ Acetyl 4-Aminobenzoylglycine [periplasm]. Acetyl 4-Aminobenzoylglycine diffusion extracellular to periplasm, no gene assigned.
- Acetate [extracellular space] ⇌ Acetate [periplasm]. acetate diffusion extracellular to periplasm, no gene assigned.
- Acetate [periplasm] ⇌ Acetate [cytosol]. acetate transporter, periplasmatic, no gene assigned.
- Adenosine [extracellular space] ⇌ Adenosine [periplasm]. Adenosine diffusion extracellular to periplasm, no gene assigned.
- Adenosine [periplasm] + H+ [periplasm] ⇌ Adenosine [cytosol] + H+ [cytosol]. Adenosine Transport Cnt3, periplasmatic, no gene assigned.
- Adenosylcobalamin [extracellular space] ⇌ Adenosylcobalamin [periplasm]. Adenosylcobalamin diffusion extracellular to periplasm, no gene assigned.
- Adenosylcobalamin [periplasm] + ATP [cytosol] + H2O [cytosol] → Adenosylcobalamin [cytosol] + ADP [cytosol] + H+ [cytosol] + phosphate [cytosol]. Adenosylcobalamin transport via ABC system, periplasmatic, no gene assigned.
- Adenosylcobalamin [cytosol] → Adenosylcobalamin [periplasm]. Release of B12 by SIMPle Diffusion, periplasmatic, no gene assigned.
- L-alanyl-L-aspartate [extracellular space] ⇌ L-alanyl-L-aspartate [periplasm]. L-alanyl-L-aspartate diffusion extracellular to periplasm, no gene assigned.
- L-alanyl-L-aspartate [periplasm] + ATP [cytosol] + H2O [cytosol] → ADP [cytosol] + L-alanyl-L-aspartate [cytosol] + H+ [cytosol] + phosphate [cytosol]. L-alanyl-L-aspartate transport via ABC system, periplasmatic, no gene assigned.
- L-alanyl-L-glutamine [extracellular space] ⇌ L-alanyl-L-glutamine [periplasm]. L-alanyl-L-glutamine diffusion extracellular to periplasm, no gene assigned.
- L-alanyl-L-glutamine [periplasm] + ATP [cytosol] + H2O [cytosol] → ADP [cytosol] + L-alanyl-L-glutamine [cytosol] + H+ [cytosol] + phosphate [cytosol]. L-alanyl-L-glutamine transport via ABC system, periplasmatic, no gene assigned.

Subsystem: Transport, periplasmatic